Starch and sucrose metabolism in Lactiplantibacillus paraplantarum DSM 10667
Subsystem of Lactobacillus paraplantarum DSM 10667 (Tjmoutinho/Lactobacillus), a genome-scale metabolic model of Lactiplantibacillus paraplantarum DSM 10667. It holds 8 reactions and 15 genes.
The model file names no subsystems; reactions are grouped by the subsystem or pathway that their identifiers have in BiGG, VMH, KEGG or MetaCyc, so a group may be only a fragment of its pathway.

1. ATP:alpha-D-glucose-1-phosphate adenylyltransferase, EC 2.7.7.27
   ATP + Glucose-1-phosphate <=> PPi + ADPglucose  (cytosol)
   Genes: 1423789_._3_._peg_._1028 and 1423789_._3_._peg_._1029

2. alpha,alpha-Trehalose:orthophosphate beta-D-glucosyltransferase, EC 2.4.1.64
   Phosphate + TRHL <=> D-Glucose + beta-D-Glucose 1-phosphate  (cytosol)
   Genes: 1423789_._3_._peg_._1533 or 1423789_._3_._peg_._2649 or 1423789_._3_._peg_._2795 or 1423789_._3_._peg_._339

3. Maltose:phosphate 1-beta-D-glucosyltransferase, EC 2.4.1.8
   Phosphate + Maltose <=> D-Glucose + beta-D-Glucose 1-phosphate  (cytosol)
   Genes: 1423789_._3_._peg_._1533 or 1423789_._3_._peg_._2649 or 1423789_._3_._peg_._2795 or 1423789_._3_._peg_._339

4. alpha,alpha-Trehalose-6-phosphate phosphoglucohydrolase, EC 3.2.1.122, 3.2.1.93
   H2O + Trehalose 6-phosphate <=> D-Glucose + D-glucose-6-phosphate  (cytosol)
   Genes: 1423789_._3_._peg_._1604

5. Maltodextrin glucosidase (maltotriose), EC 2.4.1.8, 3.2.1.20
   H2O + Amylotriose <=> D-Glucose + Maltose  (cytosol)
   Genes: 1423789_._3_._peg_._1526 or 1423789_._3_._peg_._1540 or 1423789_._3_._peg_._1543

6. maltose glucohydrolase, EC 3.2.1.20
   H2O + Maltose => 2 D-Glucose  (cytosol)
   Genes: 1423789_._3_._peg_._1526 or 1423789_._3_._peg_._1540 or 1423789_._3_._peg_._1543

7. beta-D-Glucose 1-phosphate 1,6-phosphomutase, EC 5.4.2.6
   beta-D-Glucose 1-phosphate <=> beta-D-Glucose 6-phosphate  (cytosol)
   Genes: (1423789_._3_._peg_._1023 or 1423789_._3_._peg_._1434 or 1423789_._3_._peg_._2651 or 1423789_._3_._peg_._2797) or (1423789_._3_._peg_._1023 or 1423789_._3_._peg_._1434 or 1423789_._3_._peg_._2651 or 1423789_._3_._peg_._2797)

8. 3-phospho-D-glyceroyl-phosphate:alpha-D-glucose-1-phosphate 6-phosphotransferase, EC 2.7.1.106
   H+ + Glucose-1-phosphate + 1,3-Bisphospho-D-glycerate <=> 3-Phosphoglycerate + alpha-D-glucose-1,6-biphosphate  (cytosol)
   Genes: 1423789_._3_._peg_._189